Valine, leucine and isoleucine degradation in Neisseria elongata
Subsystem of 495.31 (emmamglass/Bacterial_Pathogens_GENRE_Database), a genome-scale metabolic model of Neisseria elongata. It holds 16 reactions and 8 genes.
The model file names no subsystems; reactions are grouped by the subsystem or pathway that their identifiers have in BiGG, VMH, KEGG or MetaCyc, so a group may be only a fragment of its pathway.
Identifiers like sld:T261_0279 are KEGG genes, often of other species, which seem to stand in for this genome's matching genes.

reaction | equation | compartment | EC | gene rule | PMID
rxn32720_c: (S)-Methylmalonate semialdehyde:NAD+ oxidoreductase | 3-Oxo-2-methylpropanoate + H2O + NAD ⇌ Methylmalonate + NADH + 2 H+ | cytosol | 1.2.1.3 | sld:T261_0279 or nmj:NM96_00780 or nel:NELON_09695 | -
rxn38055_c: Valine Transaminase | L-Valine + 2-Oxoglutarate ⇌ 3-Methyl-2-oxobutanoate + L-Glutamate | cytosol | 2.6.1.42, 2.6.1.6 | nla:NLA_3940 | -
rxn38053_c: Isoleucine Transaminase | L-Isoleucine + 2-Oxoglutarate ⇌ 3MOP + L-Glutamate | cytosol | 2.6.1.42 | nla:NLA_3940 | -
rxn38054_c: BRANCHED-CHAINAMINOTRANSFERLEU-RXN | L-Leucine + 2-Oxoglutarate ⇌ 4MOP + L-Glutamate | cytosol | 2.6.1.42, 2.6.1.6, 2.6.1.67 | nla:NLA_3940 | -
rxn35554_c: 3-methyl-2-oxobutanoate dehydrogenase, 4-Methyl-2-oxopentanoate transforming | TPP + H+ + 4MOP ⇌ 3-Methyl-1-hydroxybutyl-TPP + CO2 | cytosol | 1.2.4.4 | sta:STHERM_c19760 | -
rxn07433_c: rxn07433 | Lipoamide + 3-Methyl-1-hydroxybutyl-TPP ⇌ S-(3-Methylbutanoyl)-dihydrolipoamide-E + TPP + H+ | cytosol | 1.2.4.4 | sta:STHERM_c19760 | -
rxn07435_c: rxn07435 | Lipoamide + 2-Methyl-1-hydroxybutyl-TPP ⇌ S-(2-Methylbutanoyl)-dihydrolipoamide-E + TPP + H+ | cytosol | 1.2.4.4 | sta:STHERM_c19760 | -
rxn35553_c: 3-methyl-2-oxobutanoate dehydrogenase, 3-Methyl-2-oxopentanoate transforming | TPP + H+ + 3MOP ⇌ CO2 + 2-Methyl-1-hydroxybutyl-TPP | cytosol | 1.2.4.4 | sta:STHERM_c19760 | -
rxn35551_c: 3-methyl-2-oxobutanoate dehydrogenase, 2-Methyl-1-hydroxypropyl-ThPP transforming | 2-Methyl-1-hydroxypropyl-TPP + Lipoamide ⇌ TPP + S-(2-Methylpropionyl)-dihydrolipoamide | cytosol | 1.2.4.4 | sta:STHERM_c19760 | -
rxn35549_c: 3-methyl-2-oxobutanoate dehydrogenase | TPP + H+ + 3-Methyl-2-oxobutanoate ⇌ CO2 + 2-Methyl-1-hydroxypropyl-TPP | cytosol | 1.2.4.4 | sta:STHERM_c19760 | -
rxn15392_c: 2-Methylbutanoyl-Coa:(Acceptor) Oxidoreductase | 2-Methylbutyryl-CoA + A ⇌ Tiglyl-CoA + AH2 | cytosol | 1.3.8.1, 1.3.99.12, 1.3.99.3 | fnu:FN1424 | -
rxn37861_c: Unsaturated Acyl-Coa Hydratase | 2-methyl-3-hydroxy-butyryl-CoA ⇌ H2O + Tiglyl-CoA | cytosol | 4.2.1.17 | dex:HWD60_13890 | -
rxn14277_c: 2-methylpropanoyl-CoA:(acceptor) 2,3-oxidoreductase | Isobutyryl-CoA + A ⇌ Methacrylyl-CoA + AH2 | cytosol | 1.3.8.1, 1.3.99.-, 1.3.99.12 | fnu:FN1424 | -
rxn02949_c: (S)-3-Hydroxyisobutyryl-CoA hydro-lyase | H2O + Methacrylyl-CoA ⇌ (S)-3-Hydroxyisobutyryl-CoA | cytosol | 4.2.1.17 | dex:HWD60_13890 | -
rxn27956_c: Isovaleryl-Coa Dehydrogenase | Isovaleryl-CoA + FAD ⇌ Dimethylacryloyl-CoA + FADH2 | cytosol | 1.3.8.4, 1.3.99.10, 1.3.99.3 | lit:FPZ52_16190 | -
rxn35541_c: Enoyl-Coa Hydratase, 3-Hydroxyisovaleryl-Coa Forming | H2O + Dimethylacryloyl-CoA ⇌ 3-Hydroxyisovaleryl-CoA | cytosol | 4.2.1.17 | dex:HWD60_13890 | -